Pentose phosphate pathway - Beijerinckiaceae bacterium MG08
KEGG pathway bbai00030
Organism: Beijerinckiaceae bacterium MG08 (Prokaryotes > Bacteria > Alphaproteobacteria > unclassified Beijerinckiaceae)
Derived from the reference map by orthology, which does not show that the pathway is active here.
Only part of this genome's gene assignments is listed here.
Class: Metabolism > Carbohydrate metabolism

The pentose phosphate pathway is a process of glucose turnover that produces NADPH as reducing equivalents and pentoses as essential parts of nucleotides. There are two different phases in the pathway. One is irreversible oxidative phase in which glucose-6P is converted to ribulose-5P by oxidative decarboxylation, and NADPH is generated. The other is reversible non-oxidative phase in which phosphorylated sugars are interconverted to generate xylulose-5P, ribulose-5P, and ribose-5P. Phosphoribosyl pyrophosphate (PRPP) formed from ribose-5P is an activated compound used in the biosynthesis of histidine and purine/pyrimidine nucleotides. This pathway map also shows the Entner-Doudoroff pathway where 6-P-gluconate is dehydrated and then cleaved into pyruvate and glyceraldehyde-3P.

Pentose phosphate pathway, oxidative phase, glucose-6P => ribulose-5P (module M00006, complete in this genome)
1) beta-D-Glucose 6-phosphate => D-Glucono-1,5-lactone 6-phosphate. beta-D-Glucose 6-phosphate + NADP+ <=> D-Glucono-1,5-lactone 6-phosphate + NADPH + H+ (R02736, EC 1.1.1.363, 1.1.1.49). Catalysed by glucose-6-phosphate 1-dehydrogenase: zwf (CU048_03180), zwf (CU048_03265). Alternatively: beta-D-Glucose 6-phosphate + NAD+ <=> D-Glucono-1,5-lactone 6-phosphate + NADH + H+ (R10907, EC 1.1.1.363). Catalysed by glucose-6-phosphate 1-dehydrogenase: zwf.
2) D-Glucono-1,5-lactone 6-phosphate => 6-Phospho-D-gluconate. D-Glucono-1,5-lactone 6-phosphate + H2O <=> 6-Phospho-D-gluconate (R02035, EC 3.1.1.31). Catalysed by 6-phosphogluconolactonase: pgl (CU048_10140).
3) 6-Phospho-D-gluconate => D-Ribulose 5-phosphate. 6-Phospho-D-gluconate + NADP+ <=> D-Ribulose 5-phosphate + CO2 + NADPH + H+ (R01528, EC 1.1.1.44). Catalysed by 6-phosphogluconate dehydrogenase: gnd (CU048_03270), gnd (CU048_10145). Alternatively: 6-Phospho-D-gluconate + NAD+ <=> D-Ribulose 5-phosphate + CO2 + NADH + H+ (R10221, EC 1.1.1.343). Catalysed by 6-phosphogluconate dehydrogenase: gnd.

Pentose phosphate pathway, non-oxidative phase, fructose-6P => ribose-5P (module M00007, complete in this genome)
1) D-Fructose 6-phosphate + D-Glyceraldehyde 3-phosphate <=> D-Erythrose 4-phosphate + D-Xylulose 5-phosphate (R01067, EC 2.2.1.1). Catalysed by transketolase: tkt (CU048_10005).
2) D-Erythrose 4-phosphate + D-Fructose 6-phosphate <=> Sedoheptulose 7-phosphate + D-Glyceraldehyde 3-phosphate. Sedoheptulose 7-phosphate + D-Glyceraldehyde 3-phosphate <=> D-Erythrose 4-phosphate + D-Fructose 6-phosphate (R08575, EC 2.2.1.2). Catalysed by transaldolase: tal (CU048_13270).
3) Sedoheptulose 7-phosphate + D-Glyceraldehyde 3-phosphate <=> D-Ribose 5-phosphate + D-Xylulose 5-phosphate (R01641, EC 2.2.1.1). Catalysed by transketolase: tkt.
4) D-Xylulose 5-phosphate <=> D-Ribulose 5-phosphate. Reaction R01529.
5) D-Ribulose 5-phosphate <=> D-Ribose 5-phosphate. Reaction R01056.

Modules complete in this genome
* Pentose phosphate pathway, oxidative phase, glucose-6P => ribulose-5P (M00006)
* Pentose phosphate pathway, non-oxidative phase, fructose-6P => ribose-5P (M00007)
* Entner-Doudoroff pathway, glucose-6P => glyceraldehyde-3P + pyruvate (M00008)
